SRR9220378.asm1 (Gibbons-Lab/2021_microbiome_course_data): Sterol Biosynthesis
Organism: an organism or community that the file does not name
4 reactions and 1 gene.
The model file names no subsystems; reactions are grouped by the subsystem or pathway that their identifiers have in BiGG, VMH, KEGG or MetaCyc, so a group may be only a fragment of its pathway.

reaction | equation | compartment | EC | gene rule | PMID
Hydroxymethylglutaryl CoA reductase | CoA + R Mevalonate + 2 NADP+ ⇌ 2 H+ + Hydroxymethylglutaryl CoA + 2 NADPH | cytosol | 1.1.1.34 | - | -
Mevalonate kinase  atp | ATP + R Mevalonate → R 5 Phosphomevalonate + ADP + H+ | cytosol | 2.7.1.36 | k141_17_34 | -
Phosphomevalonate kinase | R 5 Phosphomevalonate + ATP → R 5 Diphosphomevalonate + ADP | cytosol | 2.7.4.2 | - | -
Diphosphomevalonate decarboxylase | R 5 Diphosphomevalonate + ATP → ADP + CO2 + Isopentenyl diphosphate + Phosphate | cytosol | 4.1.1.33 | - | -